Vitamin B6 metabolism in an organism or community that the file does not name
Subsystem of Neuro SBML fbc format (chaplenf/microBiome-v2.1), a genome-scale metabolic model of an organism or community that the file does not name. It holds 7 reactions and 7 genes.
The model file names no subsystems; reactions are grouped by the subsystem or pathway that their identifiers have in BiGG, VMH, KEGG or MetaCyc, so a group may be only a fragment of its pathway.

1. rxn05144
   L-Glutamine + Glyceraldehyde3-phosphate + D-Ribulose5-phosphate → 3 H2O + Phosphate + Pyridoxal phosphate + L-Glutamate + 2 H+  (cytosol)
   Genes: peg__SBML_DOT__840 and peg__SBML_DOT__841

2. O-Phospho-4-hydroxy-L-threonine:2-oxoglutarate aminotransferase (rxn03445), EC 2.6.1.52
   2-Oxoglutarate + 4-(Phosphonooxy)-threonine ⇌ L-Glutamate + 2-Oxo-3-hydroxy-4-phosphobutanoate  (cytosol)
   Genes: peg__SBML_DOT__319

3. NAD-dependent threonine 4-phosphate dehydrogenase (rxn03951), EC 1.1.1.262
   NADH_C21H27N7O14P2 + 4-(Phosphonooxy)-threonine ⇌ NADH + H+ + 2-Amino-3-oxo-4-phosphonooxybutyrate  (cytosol)
   Genes: peg__SBML_DOT__856

4. rxn05116
   H+ + 2-Amino-3-oxo-4-phosphonooxybutyrate → CO2 + 3-Amino-2-oxopropyl phosphate  (cytosol)

5. pyridoxine 5'-phosphate synthase (rxn04070), EC 2.6.99.2
   1-deoxy-D-xylulose5-phosphate + 3-Amino-2-oxopropyl phosphate → 2 H2O + Phosphate + 2 H+ + Pyridoxine phosphate  (cytosol)
   Genes: peg__SBML_DOT__2218

6. O-Phospho-4-hydroxy-L-threonine phospho-lyase (adding water) (rxn03446), EC 4.2.3.1
   H2O + 4-(Phosphonooxy)-threonine → Phosphate + H+ + 4-Hydroxy-L-threonine  (cytosol)
   Genes: peg__SBML_DOT__2264

7. D-erythrose 4-phosphate:NAD+ oxidoreductase (rxn01331), EC 1.2.1.72
   H2O + NADH_C21H27N7O14P2 + D-Erythrose4-phosphate ⇌ NADH + 2 H+ + 4-Phosphoerythronate  (cytosol)
   Genes: peg__SBML_DOT__313

Genes: peg__SBML_DOT__840, peg__SBML_DOT__841, peg__SBML_DOT__319, peg__SBML_DOT__856, peg__SBML_DOT__2264, peg__SBML_DOT__2218, peg__SBML_DOT__313